De Novo Triacylglycerol Biosynthesis TG(24:0/15:0/22:5(4Z,7Z,10Z,13Z,16Z)) (SMP0020107, PW020982)

Organism: Homo sapiens
Category: Metabolic

Summary
A triglyceride (TG, triacylglycerol, TAG, or triacylglyceride) is an ester derived from glycerol and three fatty acids. Triglycerides are the main constituents of body fat in humans and other animals, as well as vegetable fat. They are also present in the blood to enable the bidirectional transference of adipose fat and blood glucose from the liver, and are a major component of human skin oils. (Wikipedia) De novo biosynthesis of triglycerides is also known as the phosphatidic acid pathway, and it is mainly associated with the liver and adipose tissue. All membrane-localized enzymes are coloured dark green in the image. First, dihydroxyacetone phosphate (or glycerone phosphate) from glycolysis is used by the cytosolic enzyme glycerol-3-phosphate dehydrogenase [NAD(+)] to synthesize sn-glycerol 3-phosphate. Second, the mitochondrial outer membrane enzyme glycerol-3-phosphate acyltransferase esterifies an acyl-group to the sn-1 position of sn-glycerol 3-phosphate to form 1-acyl-sn-glycerol 3-phosphate (lysophosphatidic acid or LPA). The next three steps are localized to the endoplasmic reticulum membrane. The enzyme 1-acyl-sn-glycerol-3-phosphate acyltransferase converts LPA into phosphatidic acid (1,2-diacyl-sn-glycerol 3-phosphate) by esterifying an acyl-group to the sn-2 position of the glycerol backbone. Next, magnesium-dependent phosphatidate phosphatase catalyzes the conversion of phosphatidic acid into diacylglycerol. Last, the enzyme diacylglycerol O-acyltransferase synthesizes triacylglycerol from diacylglycerol and a fatty acyl-CoA.

Steps
1. NADH + Dihydroxyacetone phosphate + Hydrogen Ion => NAD + Glycerol 3-phosphate; catalyst: Glycerol-3-phosphate dehydrogenase [NAD(+)], cytoplasmic (GPD1)
2. Tetracosanoyl-CoA + Glycerol 3-phosphate => Coenzyme A + LPA(24:0/0:0); catalyst: Glycerol-3-phosphate acyltransferase 1, mitochondrial (GPAM)
3. Pentadecanoyl-CoA + LPA(24:0/0:0) => Coenzyme A + PA(24:0/15:0); catalyst: 1-acyl-sn-glycerol-3-phosphate acyltransferase alpha (AGPAT1)
4. Water + PA(24:0/15:0) => Phosphate + DG(24:0/15:0/0:0); catalyst: Phosphatidate phosphatase LPIN1 (LPIN1)
5. Osbondoyl-CoA + DG(24:0/15:0/0:0) => Coenzyme A + TG(24:0/15:0/22:5(4Z,7Z,10Z,13Z,16Z)); catalyst: Diacylglycerol O-acyltransferase 1 (DGAT1)

Linked pathways
Glycolysis via Dihydroxyacetone phosphate

Proteins
Glycerol-3-phosphate acyltransferase 1, mitochondrial (GPAM, Q9HCL2); Glycerol-3-phosphate dehydrogenase [NAD(+)], cytoplasmic (GPD1, P21695); 1-acyl-sn-glycerol-3-phosphate acyltransferase alpha (AGPAT1, Q99943); Diacylglycerol O-acyltransferase 1 (DGAT1, O75907); Phosphatidate phosphatase LPIN1 (LPIN1, Q14693)

Metabolites
Coenzyme A; DG(24:0/15:0/0:0); Dihydroxyacetone phosphate; Glycerol 3-phosphate; Hydrogen Ion; LPA(24:0/0:0); NAD; NADH; Osbondoyl-CoA; PA(24:0/15:0); Pentadecanoyl-CoA; Phosphate; TG(24:0/15:0/22:5(4Z,7Z,10Z,13Z,16Z)); Tetracosanoyl-CoA; Water

References
PMID 18238778, PMID 21873652, PMID 16214399, PMID 8944226, PMID 24549054, PMID 7772607, PMID 14702039, PMID 17974005